One subsystem of Gut microbiome atlas model msp_1570, a genome-scale metabolic model of Porphyromonas asaccharolytica (metagenomic species pangenome msp_1570): 3 reactions.
The model file names no subsystems; reactions are grouped by the subsystem or pathway that their identifiers have in BiGG, VMH, KEGG or MetaCyc, so a group may be only a fragment of its pathway.

- 2 NADPH + 2 H+ + Trinitrotoluene -> H2O + 2 NADP + 4-Hydroxylamino-2,6-dinitrotoluene in the cytosol. rxn07804 (EC 1.-.-.-), no gene assigned.
- 2 NADH + 2 H+ + Trinitrotoluene -> H2O + 2 NAD + 4-Hydroxylamino-2,6-dinitrotoluene in the cytosol. rxn07807 (EC 1.-.-.-), no gene assigned.
- 2 NADH + 2 H+ + Trinitrotoluene <-> H2O + 2 NAD + 2-Hydroxylamino-4,6-dinitrotoluene in the cytosol. rxn07832 (EC 1.-.-.-), no gene assigned.

Subsystem: Nitrotoluene degradation